One subsystem of Lactobacillus salivarius strain CCuG47171 (Tjmoutinho/Lactobacillus), a genome-scale metabolic model of Ligilactobacillus salivarius: 7 reactions and 1 gene.
The model file names no subsystems; reactions are grouped by the subsystem or pathway that their identifiers have in BiGG, VMH, KEGG or MetaCyc, so a group may be only a fragment of its pathway.

- NAD + (S)-3-Hydroxyhexadecanoyl-CoA <=> NADH + H+ + 3-Oxopalmitoyl-CoA in the cytosol. (S)-3-Hydroxyhexadecanoyl-CoA:NAD+ oxidoreductase (EC 1.1.1.211, 1.1.1.35), encoded by 1624__SBML_DOT=SBML_DOT__peg_._992 or 1624__SBML_DOT=SBML_DOT__peg_._992.
- NAD + (S)-3-Hydroxytetradecanoyl-CoA <=> NADH + H+ + 3-Oxotetradecanoyl-CoA in the cytosol. (S)-3-Hydroxytetradecanoyl-CoA:NAD+ oxidoreductase (EC 1.1.1.211, 1.1.1.35), encoded by 1624__SBML_DOT=SBML_DOT__peg_._992 or 1624__SBML_DOT=SBML_DOT__peg_._992.
- NAD + (S)-Hydroxydecanoyl-CoA <=> NADH + H+ + 3-Oxodecanoyl-CoA in the cytosol. (S)-Hydroxydecanoyl-CoA:NAD+ oxidoreductase (EC 1.1.1.211, 1.1.1.35), encoded by 1624__SBML_DOT=SBML_DOT__peg_._992 or 1624__SBML_DOT=SBML_DOT__peg_._992.
- NAD + (S)-3-Hydroxyacyl-CoA <=> NADH + H+ + 3-Oxoacyl-CoA in the cytosol. (3S)-3-Hydroxyacyl-CoA:NAD+ oxidoreductase (EC 1.1.1.-, 1.1.1.211, 1.1.1.35), encoded by 1624__SBML_DOT=SBML_DOT__peg_._992.
- NAD + (S)-Hydroxyhexanoyl-CoA <=> NADH + H+ + 3-Oxohexanoyl-CoA in the cytosol. (S)-Hydroxyhexanoyl-CoA:NAD+ oxidoreductase (EC 1.1.1.211, 1.1.1.35), encoded by 1624__SBML_DOT=SBML_DOT__peg_._992 or 1624__SBML_DOT=SBML_DOT__peg_._992.
- NAD + (S)-3-Hydroxydodecanoyl-CoA <=> NADH + H+ + 3-Oxododecanoyl-CoA in the cytosol. (S)-3-Hydroxydodecanoyl-CoA:NAD+ oxidoreductase (EC 1.1.1.211, 1.1.1.35), encoded by 1624__SBML_DOT=SBML_DOT__peg_._992 or 1624__SBML_DOT=SBML_DOT__peg_._992.
- NAD + (S)-Hydroxyoctanoyl-CoA <=> NADH + H+ + 3-Oxooctanoyl-CoA in the cytosol. (S)-Hydroxyoctanoyl-CoA:NAD+ oxidoreductase (EC 1.1.1.211, 1.1.1.35), encoded by 1624__SBML_DOT=SBML_DOT__peg_._992 or 1624__SBML_DOT=SBML_DOT__peg_._992.

Subsystem: Fatty acid elongation